Glutathione metabolism in Latilactobacillus sakei
Subsystem of Lactobacillus sakei strain FBL1 (Tjmoutinho/Lactobacillus), a genome-scale metabolic model of Latilactobacillus sakei. It holds 4 reactions and 3 genes.
The model file names no subsystems; reactions are grouped by the subsystem or pathway that their identifiers have in BiGG, VMH, KEGG or MetaCyc, so a group may be only a fragment of its pathway.

1. L-cysteinylglycine dipeptidase, EC 3.4.11.1, 3.4.11.2, 3.4.11.23
   H2O + Cys-Gly <-> Glycine + L-Cysteine  (cytosol)
   Genes: 1599_._19_._peg_._1855

2. L-Glutamate:L-cysteine gamma-ligase (ADP-forming), EC 6.3.2.2
   ATP + L-Glutamate + L-Cysteine -> ADP + Phosphate + H+ + gamma-Glutamylcysteine  (cytosol)
   Genes: 1599_._19_._peg_._275

3. glutathione gamma-glutamylaminopeptidase, EC 2.3.2.2, 3.4.19.13
   L-Glutamate + Cys-Gly -> H2O + GSH  (cytosol)

4. Thiosulfate:thiol sulfurtransferase, EC 2.8.1.3
   2 GSH + H2S2O3 <-> H+ + Sulfite + Oxidized glutathione + H2S  (cytosol)
   Genes: 1599_._19_._peg_._320

Genes: 1599_._19_._peg_._275, 1599_._19_._peg_._1855, 1599_._19_._peg_._320